Nitrogen metabolism - Zymomonas mobilis subsp. pomaceae ATCC 29192
KEGG pathway zmp00910
Organism: Zymomonas mobilis subsp. pomaceae ATCC 29192 (Prokaryotes > Bacteria > Alphaproteobacteria > Zymomonas)
Projected from a reference pathway through KEGG orthologs, so not all of it need apply to this organism.
Class: Metabolism > Energy metabolism

[Reactions]
  Nitrogen => Ammonia. 16 ATP + Nitrogen + 8 Reduced ferredoxin + 8 H+ + 16 H2O <=> 16 Orthophosphate + 16 ADP + 8 Oxidized ferredoxin + 2 Ammonia + Hydrogen (R05185, EC 1.18.6.1). Catalysed by nitrogenase delta subunit: Zymop_0963; nitrogenase molybdenum-iron protein alpha chain: Zymop_0964, Zymop_1310; nitrogenase iron protein NifH: Zymop_0965, Zymop_1311; nitrogenase molybdenum-iron protein beta chain: Zymop_0962, Zymop_1309.
  Ammonia => L-Glutamine. ATP + L-Glutamate + Ammonia <=> ADP + Orthophosphate + L-Glutamine (R00253, EC 6.3.1.2). Catalysed by glutamine synthetase: Zymop_0724.
  L-Glutamate <=> Ammonia. L-Glutamate + NADP+ + H2O <=> 2-Oxoglutarate + Ammonia + NADPH + H+ (R00248, EC 1.4.1.13). Catalysed by glutamate synthase (NADPH) large chain: Zymop_0177; glutamate synthase (NADPH) small chain: Zymop_0178.
  L-Glutamine => L-Glutamate. 2 L-Glutamate + NADP+ <=> L-Glutamine + 2-Oxoglutarate + NADPH + H+ (R00114, EC 1.4.1.13). Catalysed by glutamate synthase (NADPH) large chain: Zymop_0177; glutamate synthase (NADPH) small chain: Zymop_0178.
  CO2 => HCO3-. HCO3- + H+ <=> CO2 + H2O (R10092, EC 4.2.1.1). Catalysed by carbonic anhydrase: Zymop_0163.
  Hydroxylamine => Ammonia. Ammonia + NAD+ + H2O <=> Hydroxylamine + NADH + H+ (R00143, EC 1.7.99.1). Catalysed by hydroxylamine reductase: Zymop_1136.

[Modules complete in this genome]
  Nitrogen fixation, nitrogen => ammonia (M00175)
